PEPTIDOGLYCANSYN-PWY2 in Brevundimonas naejangsanensis
Subsystem of Brevundimonas-naejangsanensis (paromita98/RECONSTRUCTION-OF-GENOME-SCALE-METABOLIC-MODEL), a genome-scale metabolic model of Brevundimonas naejangsanensis. It holds 14 reactions and 9 genes.

reaction | equation | compartment | EC | gene rule | PMID
glutamate racemase | L-Glutamate ⇌ D-Glutamate | cytosol | 5.1.1.3 | - | -
UDP-N-acetylmuramoyl-L-alanine:D-glutamate ligase(ADP-forming) | ATP + D-Glutamate + UDP-N-acetylmuramoyl-L-alanine → Phosphate + H+ + ADP + UDP-N-acetylmuramoyl-L-alanyl-D-glutamate | cytosol | 6.3.2.9 | NZ_CP032707_1_378251_376869 | -
UDP-N-acetylmuramoyl-L-alanyl-D-glutamate:(L)-meso-2,6-diaminoheptanedioate gamma-ligase (ADP-forming) | ATP + meso-2,6-Diaminopimelate + UDP-N-acetylmuramoyl-L-alanyl-D-glutamate → Phosphate + H+ + ADP + UDP-N-acetylmuramoyl-L-alanyl-D-gamma-glutamyl-meso-2-6-diaminopimelate | cytosol | 6.3.2.13 | NZ_CP032707_1_382273_380828 | -
UDP-N-acetylmuramoyl-L-alanyl-D-glutamyl-meso-2,6-diaminoheptanedioate:D-alanyl-D-alanine ligase(ADP-forming) | ATP + Ala-Ala + UDP-N-acetylmuramoyl-L-alanyl-D-gamma-glutamyl-meso-2-6-diaminopimelate → Phosphate + H+ + ADP + UDP-N-acetylmuramoyl-L-alanyl-D-glutamyl-6-carboxy-L-lysyl-D-alanyl- D-alanine | cytosol | 6.3.2.10 | NZ_CP032707_1_380799_379471 | -
UDP-N-acetylmuramoyl-L-alanyl-gamma-D-glutamyl-meso-2,6-diaminopimeloyl-D-alanyl-D-alanine:undecaprenyl-phosphate phospho-N-acetylmuramoyl-pentapeptide-transferase | UDP-N-acetylmuramoyl-L-alanyl-D-glutamyl-6-carboxy-L-lysyl-D-alanyl- D-alanine + Undecaprenylphosphate ⇌ UMP + Undecaprenyl-diphospho-N-acetylmuramoyl-L-alanyl-D-glutamyl-meso-2-6-diaminopimeloyl-D-alanyl-D-alanine | cytosol | 2.7.8.13 | NZ_CP032707_1_379368_378304 | -
UDPMurAc(oyl-L-Ala-D-gamma-Glu-L-Lys-D-Ala-D-Ala):undecaprenyl-phosphate phospho-N-acetylmuramoyl-pentapeptide-transferase | Undecaprenylphosphate + UDPMurAc(oyl-L-Ala-D-gamma-Glu-L-Lys-D-Ala-D-Ala) ⇌ UMP + MurAc(oyl-L-Ala-D-gamma-Glu-L-Lys-D-Ala-D-Ala)-diphospho- undecaprenol | cytosol | 2.7.8.13 | NZ_CP032707_1_379368_378304 | -
UDP-N-acetyl-D-glucosamine:N-acetyl-alpha-D-muramyl(oyl-L-Ala-gamma-D-Glu-L-Lys-D-Ala-D-Ala)-diphosphoundecaprenol 4-beta-N-acetylglucosaminlytransferase | UDP-N-acetylglucosamine + MurAc(oyl-L-Ala-D-gamma-Glu-L-Lys-D-Ala-D-Ala)-diphospho- undecaprenol ⇌ UDP + Undecaprenyl-diphospho-N-acetylmuramoyl-(N-acetylglucosamine)-L-alanyl-gamma-D-glutamyl-L-lysyl-D-alanyl-D-alanine | cytosol | 2.4.1.227 | NZ_CP032707_1_375500_374433 | -
UDP-N-acetyl-D-glucosamine:undecaprenyl-diphospho-N-acetylmuramoyl-L-alanyl-gamma-D-glutamyl-meso-2,6-diaminopimeloyl-D-alanyl-D-alanine 4-beta-N-acetylglucosaminlytransferase | UDP-N-acetylglucosamine + Undecaprenyl-diphospho-N-acetylmuramoyl-L-alanyl-D-glutamyl-meso-2-6-diaminopimeloyl-D-alanyl-D-alanine ⇌ UDP + Undecaprenyl-diphospho-N-acetylmuramoyl--N-acetylglucosamine-L-ala-D-glu-meso-2-6-diaminopimeloyl-D-ala-D-ala | cytosol | 2.4.1.227 | NZ_CP032707_1_375500_374433 | -
Phosphoenolpyruvate:UDP-N-acetyl-D-glucosamine 1-carboxyvinyl-transferase | Phosphoenolpyruvate + UDP-N-acetylglucosamine → Phosphate + UDP-N-acetylglucosamine enolpyruvate | cytosol | 2.5.1.7 | NZ_CP032707_1_2067330_2068610 | -
UDP-N-acetylmuramate:NADP+ oxidoreductase | H+ + NADH + UDP-N-acetylglucosamine enolpyruvate → NAD + UDP-MurNAc | cytosol | 1.3.1.98, 1.1.1.158 | NZ_CP032707_1_354805_354098 | -
UDP-N-acetylmuramate:L-alanine ligase (ADP-forming) | ATP + L-Alanine + UDP-MurNAc → Phosphate + H+ + ADP + UDP-N-acetylmuramoyl-L-alanine | cytosol | 6.3.2.8 | NZ_CP032707_1_356336_354990 | -
UDP-N-acetylmuramate:NADP+ oxidoreductase | H+ + NADPH + UDP-N-acetylglucosamine enolpyruvate → NADP + UDP-MurNAc | cytosol | 1.3.1.98, 1.1.1.158 | NZ_CP032707_1_354805_354098 | -
D-AlanineD-Alanine ligase (ADP-forming) | ATP + 2 D-Alanine → Phosphate + H+ + ADP + Ala-Ala | cytosol | 6.3.2.4 | NZ_CP032707_1_353592_352681 | -
UDP-N-acetylmuramoyl-L-alanyl-D-glutamyl-L-lysine:alanyl-D-alanine ligase (ADP-forming) | ATP + Ala-Ala + UDP-N-acetylmuramoyl-L-alanyl-D-glutamyl-L-lysine → Phosphate + H+ + ADP + UDP-N-acetylmuramoyl-L-alanyl-D-glutamyl-L-lysyl-D-alanyl-D-alanine | cytosol | 6.3.2.10 | NZ_CP032707_1_380799_379471 | -